One subsystem of AGORA2 Helicobacter pylori GAM231Ai, a genome-scale metabolic model of Helicobacter pylori GAM231Ai, version 2.01: 56 reactions and 27 genes.
Reactions are grouped by the subsystem they have in other AGORA2 strains.

reaction | equation | compartment | EC | gene rule | PMID
2,3-Cyclic UMP 3-nucleotidohydrolase | 2,3-cyclic UMP(1-) + H2O -> 3-UMP(2-) + H+ | cytoplasm | 3.1.4.16 | HMPREF1405_RS03990 | -
2,3-Cyclic CMP 3-nucleotidohydrolase | 2,3-Cyclic CMP + H2O -> 3-cmp + H+ | cytoplasm | 3.1.4.16 | HMPREF1405_RS03990 | -
2,3-Cyclic AMP 3-nucleotidohydrolase | 2,3-Cyclic AMP + H2O -> 3-AMP(2-) + H+ | cytoplasm | 3.1.4.16 | HMPREF1405_RS03990 | -
2,3-Cyclic GMP 3-nucleotidohydrolase | 2,3-Cyclic GMP + H2O -> 3-GMP + H+ | cytoplasm | 3.1.4.16 | HMPREF1405_RS03990 | -
Adenylate Kinase | AMP + ATP <-> 2 ADP | cytoplasm | 2.7.4.3 | 1159033.3.1600_17.peg | -
adenylate kinase (Inorganic triphosphate) | AMP + triphosphate(5-) <-> ADP + Diphosphate | cytoplasm | 2.7.4.3 | WP_001942160.1 or HMPREF1405_RS07530 | -
Adentylate Kinase (GTP) | AMP + GTP <-> ADP + GDP | cytoplasm | 2.7.4.10, 2.7.4.4 | 1159033.3.1600_17.peg | -
3, 5-Bisphosphate Nucleotidase | H2O + adenosine 3,5-bismonophosphate(4-) -> AMP + phosphate | cytoplasm | 3.1.3.7, 3.1.3.97 | - | -
Deoxyguanylate Kinase (dGMP:ATP) | ATP + dGMP <-> ADP + dGDP | cytoplasm | 2.7.4.12, 2.7.4.13, 2.7.4.8 | WP_001058030.1 or HMPREF1405_RS06640 or HMPREF1405_RS06640 or WP_001058030.1 | -
adenylate kinase (dGTP) | AMP + dGTP <-> ADP + dGDP | cytoplasm | - | 1159033.3.1600_17.peg | -
Nucleoside-Diphosphate Kinase (ATP:dGDP) | ATP + dGDP <-> ADP + dGTP | cytoplasm | 2.7.4.6 | HMPREF1405_RS03565 or WP_001941525.1 | -
Deoxyuridine Phosphorylase | Deoxyuridine + phosphate <-> 2-Deoxy-D-ribose 1-phosphate + uracil | cytoplasm | 2.4.2.1, 2.4.2.2, 2.4.2.3, 2.4.2.4 | HMPREF1405_RS08640 or WP_001922768.1 | -
Nucleoside-Diphosphate Kinase (ATP:GDP) | ATP + GDP <-> ADP + GTP | cytoplasm | 2.7.4.6 | HMPREF1405_RS03565 or WP_001941525.1 | -
Nucleoside-Diphosphate Kinase (ATP:DIDP) | ATP + dIDP <-> ADP + dITP(4-) | cytoplasm | 2.7.4.6 | WP_001941525.1 | -
Nucleoside-Diphosphate Kinase (ATP:UDP) | ATP + UDP <-> ADP + UTP | cytoplasm | 2.7.4.6 | 1159033.3.844_16.peg | -
CTP Synthase (NH3) | ATP + Ammonium + UTP -> ADP + CTP + 2 H+ + phosphate | cytoplasm | 6.3.4.2 | HMPREF1405_RS06525 | -
adenylate kinase (CTP) | AMP + CTP <-> ADP + CDP | cytoplasm | - | 1159033.3.1600_17.peg | -
Nucleoside-Diphosphate Kinase (ATP:CDP) | ATP + CDP <-> ADP + CTP | cytoplasm | 2.7.4.6 | HMPREF1405_RS03565 or WP_001941525.1 | -
dCTP deaminase | CTP + H2O + H+ -> Ammonium + UTP | cytoplasm | 3.5.4.13 | HMPREF1405_RS02925 or WP_000523105.1 | -
Uridine triphosphate:AMP phosphotransferase | AMP + UTP <-> ADP + UDP | cytoplasm | 2.7.4.10 | 1159033.3.1600_17.peg | -
Ribonucleoside-Diphosphate Reductase (CDP) | CDP + Reduced thioredoxin -> dCDP + H2O + Oxidized thioredoxin | cytoplasm | 1.17.4.1 | HMPREF1405_RS02965 or HMPREF1405_RS09925 | -
adenylate kinase (dCTP) | AMP + dCTP <-> ADP + dCDP | cytoplasm | - | 1159033.3.1600_17.peg | -
Nucleoside-Diphosphate Kinase (ATP:dCDP) | ATP + dCDP <-> ADP + dCTP | cytoplasm | 2.7.4.6 | HMPREF1405_RS03565 or WP_001941525.1 | -
dCTP deaminase | dCTP + H2O + H+ -> dUTP + Ammonium | cytoplasm | 3.5.4.13 | HMPREF1405_RS02925 or WP_000523105.1 | -
adenylate kinase (dUTP) | AMP + dUTP <-> ADP + dUDP | cytoplasm | - | 1159033.3.1600_17.peg | -
Nucleoside-Diphosphate Kinase (ATP:dUDP) | ATP + dUDP <-> ADP + dUTP | cytoplasm | 2.7.4.6 | HMPREF1405_RS03565 or WP_001941525.1 | -
ATP:dUMP Phosphotransferase | ATP + dUMP <-> ADP + dUDP | cytoplasm | 3.2.1.18 | HMPREF1405_RS06640 or WP_001058030.1 or WP_001942217.1 | -
Nucleoside-Diphosphate Kinase (ATP:IDP) | ATP + IDP(3-) <-> ADP + ITP(3-) | cytoplasm | 2.7.4.6 | HMPREF1405_RS03565 or WP_001941525.1 | -
ATP:nucleoside-phosphate phosphotransferase | ATP + Nucleoside phosphate <-> ADP + Nucleoside diphosphate | cytoplasm | - | WP_001058030.1 or HMPREF1405_RS06640 | -
5-Nucleotidase (dAMP) | dAMP(2-) + H2O -> 2-deoxyadenosine + phosphate | cytoplasm | 3.1.3.5, 3.1.3.89 | WP_001941598.1 | -
5-Nucleotidase (AMP) | AMP + H2O -> Adenosine + phosphate | cytoplasm | 3.1.3.5 | WP_001941598.1 | -
Adenosine Kinase | Adenosine + ATP -> ADP + AMP + H+ | cytoplasm | 2.7.1.20, 2.7.1.74 | HMPREF1405_RS08940 or WP_001942399.1 | -
Purine-Nucleoside Phosphorylase (Adenosine) | Adenosine + phosphate <-> Adenine + alpha-D-Ribose 1-phosphate | cytoplasm | 2.4.2.1 | HMPREF1405_RS08640 or WP_001922768.1 | -
Purine-Nucleoside Phosphorylase (Xanthosine) | phosphate + xanthosine <-> alpha-D-Ribose 1-phosphate + Xanthine | cytoplasm | 2.4.2.-, 2.4.2.1 | HMPREF1405_RS08640 or WP_001922768.1 | -
5-Nucleotidase (dGMP) | dGMP + H2O -> Deoxyguanosine + phosphate | cytoplasm | 3.1.3.5, 3.1.3.89 | WP_001941598.1 | -
guanosine-3,5-bis(diphosphate) 3-diphosphatase | H2O + Guanosine 3,5-bis(diphosphate) -> GDP + Diphosphate | cytoplasm | 3.1.7.2 | HMPREF1405_RS04860 | -
Ribonucleoside-Diphosphate Reductase (ADP) | ADP + Reduced thioredoxin -> dADP + H2O + Oxidized thioredoxin | cytoplasm | 1.17.4.1 | HMPREF1405_RS02965 or HMPREF1405_RS09925 | -
adenylate kinase (dATP) | AMP + dATP <-> ADP + dADP | cytoplasm | - | 1159033.3.1600_17.peg | -
guanylate kinase (GMPdATP) | dATP + GMP <-> dADP + GDP | cytoplasm | 2.7.4.8 | WP_001058030.1 or HMPREF1405_RS06640 | -
Nucleoside-Diphosphate Kinase (ATP:dADP) | ATP + dADP <-> ADP + dATP | cytoplasm | 2.7.4.6 | HMPREF1405_RS03565 or WP_001941525.1 | -
ATP:AMP Phosphotransferase Ec:2.7.4.11 | ATP + dAMP(2-) <-> ADP + dADP | cytoplasm | 2.7.4.11 | WP_001942160.1 or HMPREF1405_RS07530 | -
Ribonucleoside-Diphosphate Reductase (GDP) | GDP + Reduced thioredoxin -> dGDP + H2O + Oxidized thioredoxin | cytoplasm | 1.17.4.1 | HMPREF1405_RS02965 or HMPREF1405_RS09925 | -
Ribonucleoside-Diphosphate Reductase (UDP) | Reduced thioredoxin + UDP -> dUDP + H2O + Oxidized thioredoxin | cytoplasm | 1.17.4.1 | HMPREF1405_RS02965 or HMPREF1405_RS09925 | -
Sulfate Adenylyltransferase | ATP + H+ + sulfate -> 5-adenylyl sulfate(2-) + Diphosphate | cytoplasm | 2.7.7.4 | 1159033.3.455_11.peg | -
Thymidylate Synthase | dUMP + 5,10-Methylenetetrahydrofolate -> 7,8-Dihydrofolate + dTMP | cytoplasm | 2.1.1.45 | - | -
DTMP Kinase | ATP + dTMP -> ADP + dTDP | cytoplasm | 2.7.4.12, 2.7.4.13, 2.7.4.9 | HMPREF1405_RS07845 or WP_001942217.1 | -
adenylate kinase (dTTP) | AMP + dTTP <-> ADP + dTDP | cytoplasm | - | 1159033.3.1600_17.peg | -
Nucleoside-Diphosphate Kinase (ATP:dTDP) | ATP + dTDP <-> ADP + dTTP | cytoplasm | 2.7.4.6 | HMPREF1405_RS03565 or WP_001941525.1 | -
UMP Kinase | ATP + UMP <-> ADP + UDP | cytoplasm | 2.7.4.14, 2.7.4.22, 2.7.4.4 | WP_001942160.1 or HMPREF1405_RS07530 or WP_001058030.1 or HMPREF1405_RS06640 | -
Adenylosuccinate Synthase | L-aspartate + GTP + IMP -> N6-(1,2-Dicarboxyethyl)-AMP + GDP + 2 H+ + phosphate | cytoplasm | 6.3.4.4 | 1159033.3.783.peg | -
Guanylate Kinase (GMP:ATP) | ATP + GMP <-> ADP + GDP | cytoplasm | 2.7.4.8 | HMPREF1405_RS06640 or WP_001058030.1 or WP_001058030.1 or HMPREF1405_RS06640 | -
GMP Reductase | GMP + 2 H+ + NADPH -> IMP + NADP+ + Ammonium | cytoplasm | 1.7.1.7 | 1159033.3.1453.peg | -
IMP Dehydrogenase | H2O + IMP + NAD+ -> H+ + NADH + Xanthosine 5-phosphate | cytoplasm | 1.1.1.205 | 1159033.3.543_19.peg | -
GMP Synthase | ATP + L-glutamine + H2O + Xanthosine 5-phosphate -> AMP + L-glutamate + GMP + 2 H+ + Diphosphate | cytoplasm | 6.3.5.2 | 1159033.3.473_17.peg | -
5-Nucleotidase (GMP) | GMP + H2O -> Guanosine + phosphate | cytoplasm | 3.1.3.5 | WP_001941598.1 | -
5-Nucleotidase (XMP) | H2O + Xanthosine 5-phosphate -> phosphate + xanthosine | cytoplasm | 3.1.3.5 | WP_001941598.1 | -

Genes: HMPREF1405_RS03990, 1159033.3.1600_17.peg, WP_001942160.1, HMPREF1405_RS07530, HMPREF1405_RS08940, WP_001942399.1, 1159033.3.783.peg, HMPREF1405_RS06525, HMPREF1405_RS02925, WP_000523105.1, WP_001058030.1, HMPREF1405_RS06640, HMPREF1405_RS07845, WP_001942217.1, HMPREF1405_RS08640, WP_001922768.1, 1159033.3.1453.peg, 1159033.3.473_17.peg, 1159033.3.543_19.peg, HMPREF1405_RS03565, WP_001941525.1, 1159033.3.844_16.peg, WP_001941598.1, HMPREF1405_RS04860, HMPREF1405_RS02965, HMPREF1405_RS09925, 1159033.3.455_11.peg

Subsystem: Nucleotide interconversion